A KEGG organism pathway
Organism: Amycolatopsis acidiphila (Prokaryotes > Bacteria > Actinomycetota > Amycolatopsis) (part 9 of 10)
The steps and any description are KEGG's general ones. This genome's genes are matched to them by orthology.

Further reactions:
* D-Gluconic acid <=> 6-Phospho-D-gluconate. ATP + D-Gluconic acid <=> ADP + 6-Phospho-D-gluconate (R01737, EC 2.7.1.12). Catalysed by gluconokinase: LWP59_05030.
* O-Phospho-L-serine <=> L-Cysteine. O-Phospho-L-serine + Hydrogen sulfide <=> L-Cysteine + Orthophosphate (R07274, EC 2.5.1.47). Catalysed by cysteine synthase: LWP59_02215.
* Androstenedione <=> Androsta-1,4-diene-3,17-dione. Androstenedione + Acceptor <=> Androsta-1,4-diene-3,17-dione + Reduced acceptor (R09884, EC 1.3.99.4). Catalysed by 3-oxosteroid 1-dehydrogenase: LWP59_29210.
* Androsta-1,4-diene-3,17-dione <=> 9alpha-Hydroxyandrosta-1,4-diene-3,17-dione. Androsta-1,4-diene-3,17-dione + 2 Reduced ferredoxin + 2 H+ + Oxygen <=> 9alpha-Hydroxyandrosta-1,4-diene-3,17-dione + 2 Oxidized ferredoxin + H2O (R09860, EC 1.14.15.30). Catalysed by 3-ketosteroid 9alpha-monooxygenase subunit A: LWP59_29215; 3-ketosteroid 9alpha-monooxygenase subunit B: LWP59_17310, LWP59_29225.
* 3-Hydroxy-9,10-secoandrosta-1,3,5(10)-triene-9,17-dione <=> 3,4-Dihydroxy-9,10-secoandrosta-1,3,5(10)-triene-9,17-dione. 3-Hydroxy-9,10-secoandrosta-1,3,5(10)-triene-9,17-dione + Reduced FMN + Oxygen <=> 3,4-Dihydroxy-9,10-secoandrosta-1,3,5(10)-triene-9,17-dione + FMN + H2O (R09819, EC 1.14.14.12). Catalysed by 3-hydroxy-9,10-secoandrosta-1,3,5(10)-triene-9,17-dione monooxygenase: LWP59_29200; 3-hydroxy-9,10-secoandrosta-1,3,5(10)-triene-9,17-dione monooxygenase reductase component: LWP59_29185.
* 3,4-Dihydroxy-9,10-secoandrosta-1,3,5(10)-triene-9,17-dione <=> 3-Hydroxy-5,9,17-trioxo-4,5:9,10-disecoandrosta-1(10),2-dien-4-oate. 3,4-Dihydroxy-9,10-secoandrosta-1,3,5(10)-triene-9,17-dione + Oxygen <=> 3-Hydroxy-5,9,17-trioxo-4,5:9,10-disecoandrosta-1(10),2-dien-4-oate (R04597, EC 1.13.11.25). Catalysed by 3,4-dihydroxy-9,10-secoandrosta-1,3,5(10)-triene-9,17-dione 4,5-dioxygenase: LWP59_29190.
* 3-Hydroxy-5,9,17-trioxo-4,5:9,10-disecoandrosta-1(10),2-dien-4-oate <=> 3-[(3aS,4S,7aS)-7a-Methyl-1,5-dioxo-octahydro-1H-inden-4-yl]propanoate. 3-Hydroxy-5,9,17-trioxo-4,5:9,10-disecoandrosta-1(10),2-dien-4-oate + H2O <=> 3-[(3aS,4S,7aS)-7a-Methyl-1,5-dioxo-octahydro-1H-inden-4-yl]propanoate + (2Z,4Z)-2-Hydroxyhexa-2,4-dienoate (R09883, EC 3.7.1.17). Catalysed by 4,5:9,10-diseco-3-hydroxy-5,9,17-trioxoandrosta-1(10),2-diene-4-oate hydrolase: LWP59_08655, LWP59_29195.
* 3-[(3aS,4S,7aS)-7a-Methyl-1,5-dioxo-octahydro-1H-inden-4-yl]propanoate <=> 3-[(3aS,4S,7aS)-7a-Methyl-1,5-dioxo-octahydro-1H-inden-4-yl]propanoyl-CoA. ATP + 3-[(3aS,4S,7aS)-7a-Methyl-1,5-dioxo-octahydro-1H-inden-4-yl]propanoate + CoA <=> AMP + Diphosphate + 3-[(3aS,4S,7aS)-7a-Methyl-1,5-dioxo-octahydro-1H-inden-4-yl]propanoyl-CoA (R10769, EC 6.2.1.41). Catalysed by HIP---CoA ligase: LWP59_29160.
* Thymine <=> Thymidine. Thymidine + Orthophosphate <=> Thymine + 2-Deoxy-D-ribose 1-phosphate (R01570, EC 2.4.2.4). Catalysed by thymidine phosphorylase: LWP59_03875.
* Thymidine <=> dTMP. ATP + Thymidine <=> ADP + dTMP (R01567, EC 2.7.1.21). Catalysed by thymidine kinase: LWP59_18910.
* dTTP <=> dTMP. dTTP + H2O <=> dTMP + Diphosphate (R11323, EC 3.6.1.-). Catalysed by nucleoside triphosphate pyrophosphatase: LWP59_04140.
* Thymidine <=> dTMP. dTMP + H2O <=> Thymidine + Orthophosphate (R01569, EC 3.1.3.5). Catalysed by 5'-nucleotidase: LWP59_39715; 5'-nucleotidase: LWP59_35580; 5'/3'-nucleotidase: LWP59_19740.
* Toluene <=> o-Cresol. Toluene + Oxygen + NADH + H+ <=> o-Cresol + NAD+ + H2O (R03560, EC 1.14.13.243). Catalysed by phenol/toluene 2-monooxygenase (NADH) P3/A3: LWP59_26115, LWP59_38105; phenol/toluene 2-monooxygenase (NADH) P1/A1: LWP59_26125, LWP59_38115; phenol/toluene 2-monooxygenase (NADH) P2/A2: LWP59_26120, LWP59_38110; phenol/toluene 2-monooxygenase (NADH) P4/A4: LWP59_26110, LWP59_38100; phenol/toluene 2-monooxygenase (NADH) P5/A5: LWP59_26105, LWP59_38095.
* o-Cresol <=> 2,3-Dihydroxytoluene. o-Cresol + Oxygen + NADH + H+ <=> 2,3-Dihydroxytoluene + NAD+ + H2O (R03608, EC 1.14.13.243). Catalysed by phenol/toluene 2-monooxygenase (NADH) P3/A3: LWP59_26115, LWP59_38105; phenol/toluene 2-monooxygenase (NADH) P1/A1: LWP59_26125, LWP59_38115; phenol/toluene 2-monooxygenase (NADH) P2/A2: LWP59_26120, LWP59_38110; phenol/toluene 2-monooxygenase (NADH) P4/A4: LWP59_26110, LWP59_38100; phenol/toluene 2-monooxygenase (NADH) P5/A5: LWP59_26105, LWP59_38095.
* Toluene <=> 4-Cresol. Toluene + NADH + H+ + Oxygen <=> 4-Cresol + NAD+ + H2O (R05666, EC 1.14.13.236). Catalysed by toluene monooxygenase system protein A: LWP59_25975, LWP59_38070; toluene monooxygenase system protein B: LWP59_25970, LWP59_38065; toluene monooxygenase system ferredoxin subunit: LWP59_25955, LWP59_38060; toluene monooxygenase system protein D: LWP59_25965, LWP59_38055; toluene monooxygenase system protein E: LWP59_25960, LWP59_38050.
* 7,8-Diaminononanoate <=> 8-Amino-7-(carboxyamino)nonanoate. 7,8-Diaminononanoate + CO2 <=> 8-Amino-7-(carboxyamino)nonanoate (R12933, EC 6.3.3.3). Catalysed by dethiobiotin synthetase: bioD.
* 3-Hydroxypimeloyl-CoA <=> 3-Oxopimeloyl-CoA. 3-Hydroxypimeloyl-CoA + NAD+ <=> 3-Oxopimeloyl-CoA + NADH + H+ (R05305, EC 1.1.1.35). Catalysed by 3-hydroxyacyl-CoA dehydrogenase / enoyl-CoA hydratase / 3-hydroxybutyryl-CoA epimerase: LWP59_05915, LWP59_32950; 3-hydroxyacyl-CoA dehydrogenase: LWP59_05555.
* 3-Oxopimeloyl-CoA <=> Glutaryl-CoA. 3-Oxopimeloyl-CoA + CoA <=> Glutaryl-CoA + Acetyl-CoA (R05586, EC 2.3.1.16). Catalysed by acetyl-CoA acyltransferase: LWP59_29055, LWP59_29140, LWP59_12800, LWP59_18560, LWP59_18640, LWP59_24160, LWP59_24410, LWP59_26045, LWP59_28660.
* Biotin <=> Biotinyl-5'-AMP. ATP + Biotin <=> Diphosphate + Biotinyl-5'-AMP (R01074, EC 6.3.4.15). Catalysed by BirA family transcriptional regulator, biotin operon repressor / biotin---[acetyl-CoA-carboxylase] ligase: LWP59_04275.
* Biotinyl-5'-AMP <=> Holo-[carboxylase]. Biotinyl-5'-AMP + Apo-[carboxylase] <=> AMP + Holo-[carboxylase] (R05145, EC 6.3.4.15). Catalysed by BirA family transcriptional regulator, biotin operon repressor / biotin---[acetyl-CoA-carboxylase] ligase: LWP59_04275.
* (S)-Allantoin <=> (R)(-)-Allantoin (R03925, EC 5.1.99.3). Catalysed by allantoin racemase: LWP59_04870, LWP59_13680, LWP59_13770, LWP59_13810.
* Allantoate <=> (S)-Ureidoglycine. Allantoate + H2O <=> (S)-Ureidoglycine + Ammonia + CO2 (R02423, EC 3.5.3.9). Catalysed by allantoate deiminase: LWP59_13815.
* Urea <=> Urea-1-carboxylate. ATP + Urea + HCO3- <=> ADP + Orthophosphate + Urea-1-carboxylate (R00774, EC 6.3.4.6). Catalysed by urea/guanidine carboxylase: LWP59_19615.
* Urea-1-carboxylate <=> CO2. Urea-1-carboxylate + H2O <=> 2 CO2 + 2 Ammonia (R00005, EC 3.5.1.54). Catalysed by allophanate hydrolase: atzF (LWP59_19620).
* Urea <=> HCO3-. Urea + 2 H2O <=> HCO3- + 2 Ammonia (R13420, EC 3.5.1.5). Catalysed by urease subunit alpha: LWP59_35410; urease subunit beta: LWP59_35415; urease subunit gamma: LWP59_35420.
* HCO3- <=> CO2. HCO3- + H+ <=> CO2 + H2O (R10092, EC 4.2.1.1). Catalysed by carbonic anhydrase: LWP59_21820, LWP59_30640, LWP59_36200.
* ADP-glucose <=> alpha-Maltose 1-phosphate. ADP-glucose + D-Glucose 1-phosphate <=> ADP + alpha-Maltose 1-phosphate (R11530, EC 2.4.1.342). Catalysed by alpha-maltose-1-phosphate synthase: glgA (LWP59_15770).
* alpha-Maltose 1-phosphate <=> Amylose. alpha-Maltose 1-phosphate + Amylose(n) <=> Orthophosphate + Amylose(n+2) (R09994, EC 2.4.99.16). Catalysed by starch synthase (maltosyl-transferring): LWP59_06420.
* Starch <=> alpha-D-Glucose. Starch + H2O <=> D-Glucose + Starch (R01790, EC 3.2.1.3). Catalysed by glucoamylase: LWP59_28240.
* Starch <=> Dextrin. Starch <=> Dextrin + Maltose (R02112, EC 3.2.1.1, 3.2.1.133). Catalysed by cyclomaltodextrinase / maltogenic alpha-amylase / neopullulanase: LWP59_06450; maltose alpha-D-glucosyltransferase / alpha-amylase: treS (LWP59_06415).
* Cyclomaltodextrin <=> Maltodextrin. Cyclomaltodextrin + H2O <=> Maltodextrin (R03122, EC 3.2.1.54). Catalysed by cyclomaltodextrinase / maltogenic alpha-amylase / neopullulanase: LWP59_06450.
* Maltodextrin <=> Maltose. Maltodextrin + H2O <=> Maltose (R11262, EC 3.2.1.1, 3.2.1.133). Catalysed by cyclomaltodextrinase / maltogenic alpha-amylase / neopullulanase: LWP59_06450; maltose alpha-D-glucosyltransferase / alpha-amylase: treS.
* Maltose <=> D-Glucose. Maltose + H2O <=> 2 D-Glucose (R00028, EC 3.2.1.20). Catalysed by alpha-glucosidase: LWP59_32520.
* Maltose <=> alpha,alpha-Trehalose (R01557, EC 5.4.99.16). Catalysed by maltose alpha-D-glucosyltransferase / alpha-amylase: treS.
* Maltose <=> D-Glucose. Amylose + n D-Glucose <=> n Maltose (R05196, EC 2.4.1.25). Catalysed by 4-alpha-glucanotransferase: malQ.
* Maltose <=> alpha-Maltose 1-phosphate. ATP + Maltose <=> ADP + alpha-Maltose 1-phosphate (R09945, EC 2.7.1.175). Catalysed by maltokinase: LWP59_06410.
* S-Adenosyl-L-homocysteine <=> S-Inosyl-L-homocysteine. S-Adenosyl-L-homocysteine + H2O <=> S-Inosyl-L-homocysteine + Ammonia (R00193, EC 3.5.4.28). Catalysed by 5-methylthioadenosine/S-adenosylhomocysteine deaminase: LWP59_17010, LWP59_39955.
* 4a-Hydroxytetrahydrobiopterin <=> Dihydrobiopterin. 4a-Hydroxytetrahydrobiopterin <=> Dihydrobiopterin + H2O (R04734, EC 4.2.1.96). Catalysed by 4a-hydroxytetrahydrobiopterin dehydratase: LWP59_33430.
* Naringenin <=> Naringenin 7-O-beta-D-glucoside. Naringenin 7-O-beta-D-glucoside + H2O <=> Naringenin + beta-D-Glucose (R13081, EC 3.2.1.21). Catalysed by beta-glucosidase: LWP59_02715, LWP59_19465, LWP59_30060; beta-glucosidase: LWP59_00285, LWP59_20470.
* L-2,4-Diaminobutanoate <=> 1,3-Diaminopropane. L-2,4-Diaminobutanoate <=> 1,3-Diaminopropane + CO2 (R07650, EC 4.1.1.86). Catalysed by L-2,4-diaminobutyrate decarboxylase: LWP59_28515.
* Ectoine <=> 5-Hydroxyectoine. Ectoine + 2-Oxoglutarate + Oxygen <=> 5-Hydroxyectoine + Succinate + CO2 (R08050, EC 1.14.11.55). Catalysed by ectoine hydroxylase: thpD (LWP59_35945).
* (S)-4-Hydroxymandelonitrile <=> Dhurrin. Dhurrin + H2O <=> (S)-4-Hydroxymandelonitrile + beta-D-Glucose (R10035, EC 3.2.1.21). Catalysed by beta-glucosidase: LWP59_02715, LWP59_19465, LWP59_30060; beta-glucosidase: LWP59_00285, LWP59_20470.
* Sphinganine 1-phosphate <=> Ethanolamine phosphate. Sphinganine 1-phosphate <=> Ethanolamine phosphate + Hexadecanal (R02464, EC 4.1.2.27). Catalysed by sphinganine-1-phosphate aldolase: LWP59_14860.
* N-Acylsphingosine <=> Glucosylceramide. Glucosylceramide + H2O <=> D-Glucose + N-Acylsphingosine (R01498, EC 3.2.1.45). Catalysed by glucosylceramidase: LWP59_20235.
* Reduced FMN <=> FMN. Reduced FMN + NADP+ <=> FMN + NADPH + H+ (R05706, EC 1.5.1.38). Catalysed by FMN reductase: LWP59_16085, LWP59_26740, LWP59_36735.
* Reduced FMN <=> Dimethylbenzimidazole. Reduced FMN + Oxygen <=> Dimethylbenzimidazole + D-Erythrose 4-phosphate + H2O (R09083, EC 1.13.11.79). Catalysed by 5,6-dimethylbenzimidazole synthase: bluB (LWP59_31855).
* Reduced FMN <=> Prenylated FMNH2. Dimethylallyl phosphate + Reduced FMN <=> Prenylated FMNH2 + Orthophosphate (R11225, EC 2.5.1.129). Catalysed by flavin prenyltransferase: LWP59_09905, LWP59_14710, LWP59_17410, LWP59_31965.
* 2-Hydroxyhepta-2,4-dienedioate <=> 2,4-Dihydroxyhept-2-enedioate. 2-Hydroxyhepta-2,4-dienedioate + H2O <=> 2,4-Dihydroxyhept-2-enedioate (R06897, EC 4.2.1.-). Catalysed by 2-oxo-hept-3-ene-1,7-dioate hydratase: hpaH (LWP59_17280).
* 2-Oxohept-3-enedioate <=> 2,4-Dihydroxyhept-2-enedioate. 2-Oxohept-3-enedioate + H2O <=> 2,4-Dihydroxyhept-2-enedioate (R04132, EC 4.2.1.-). Catalysed by 2-oxo-hept-3-ene-1,7-dioate hydratase: hpaH.
* Formaldehyde <=> Formate. Formaldehyde + NAD+ + H2O <=> Formate + NADH + H+ (R00604, EC 1.2.1.46). Catalysed by glutathione-independent formaldehyde dehydrogenase: LWP59_18320, fdhA (LWP59_20225).
* S-(Hydroxymethyl)glutathione <=> S-Formylglutathione. S-(Hydroxymethyl)glutathione + NAD+ <=> S-Formylglutathione + NADH + H+ (R06983, EC 1.1.1.284). Catalysed by S-(hydroxymethyl)glutathione dehydrogenase / alcohol dehydrogenase: LWP59_01610, LWP59_13100, LWP59_27415.
* D-Galacturonate <=> D-Galactaro-1,5-lactone. D-Galacturonate + NAD+ <=> D-Galactaro-1,5-lactone + NADH + H+ (R10841, EC 1.1.1.203). Catalysed by uronate dehydrogenase: LWP59_12195.
* dTDP-3-amino-2,3,6-trideoxy-C-methyl-D-erythro-hexopyranos-4-ulose <=> dTDP-L-4-oxovancosamine (R06628, EC 5.1.3.-). Catalysed by 5-epimerase: LWP59_33105.
* 5-Oxoproline <=> L-Glutamate. ATP + 5-Oxoproline + 2 H2O <=> ADP + Orthophosphate + L-Glutamate (R00251, EC 3.5.2.9). Catalysed by 5-oxoprolinase (ATP-hydrolysing): LWP59_32335; 5-oxoprolinase (ATP-hydrolysing) subunit A: LWP59_10380, LWP59_31930.
* Propanoate <=> Propanoyl-CoA. ATP + Propanoate + CoA <=> AMP + Diphosphate + Propanoyl-CoA (R00925, EC 6.2.1.1, 6.2.1.17). Catalysed by acetyl-CoA synthetase: LWP59_08675, LWP59_12775, LWP59_13180, LWP59_14890, acsA, acs; propionyl-CoA synthetase: LWP59_34295.
* D-Tagatose 6-phosphate <=> D-Tagatose 1,6-bisphosphate. D-Tagatose 6-phosphate + ATP <=> D-Tagatose 1,6-bisphosphate + ADP (R03236, EC 2.7.1.11). Catalysed by ATP-dependent phosphofructokinase / diphosphate-dependent phosphofructokinase: LWP59_29490.
* myo-Inositol 4-phosphate <=> myo-Inositol. myo-Inositol 4-phosphate + H2O <=> myo-Inositol + Orthophosphate (R01186, EC 3.1.3.25). Catalysed by myo-inositol-1(or 4)-monophosphatase: LWP59_02260, LWP59_19495, LWP59_28870.
* Glycerone <=> Glycerone phosphate. Phosphoenolpyruvate + Glycerone <=> Pyruvate + Glycerone phosphate (R01012, EC 2.7.1.121). Catalysed by phosphoenolpyruvate---glycerone phosphotransferase subunit DhaK: dhaK (LWP59_06765); phosphoenolpyruvate---glycerone phosphotransferase subunit DhaL: dhaL (LWP59_06770); phosphoenolpyruvate---glycerone phosphotransferase subunit DhaM: dhaM (LWP59_06775).
* 4-Aminobutyraldehyde <=> 4-Aminobutanoate. 4-Aminobutyraldehyde + NADP+ + H2O <=> 4-Aminobutanoate + NADPH + H+ (R01986, EC 1.2.1.3). Catalysed by aldehyde dehydrogenase (NAD+): LWP59_03970, LWP59_05860, LWP59_13095, LWP59_13525, LWP59_16635, LWP59_17330, LWP59_19670, LWP59_24075, LWP59_25425, LWP59_25775, LWP59_29845, LWP59_38530.
* 4-Aminobutyraldehyde <=> 4-Aminobutanoate. 4-Aminobutyraldehyde + NAD+ + H2O <=> 4-Aminobutanoate + NADH + H+ (R02549, EC 1.2.1.3). Catalysed by aldehyde dehydrogenase (NAD+): LWP59_03970, LWP59_05860, LWP59_13095, LWP59_13525, LWP59_16635, LWP59_17330, LWP59_19670, LWP59_24075, LWP59_25425, LWP59_25775, LWP59_29845, LWP59_38530.
* Putrescine <=> 4-Aminobutyraldehyde. Putrescine + Pyruvate <=> 4-Aminobutyraldehyde + L-Alanine (R08714, EC 2.6.1.113). Catalysed by putrescine---pyruvate transaminase: LWP59_32035.
* 3,4-Dihydroxymandelaldehyde <=> 3,4-Dihydroxyphenylethyleneglycol. 3,4-Dihydroxyphenylethyleneglycol + NAD+ <=> 3,4-Dihydroxymandelaldehyde + NADH + H+ (R04880, EC 1.1.1.1). Catalysed by S-(hydroxymethyl)glutathione dehydrogenase / alcohol dehydrogenase: LWP59_01610, LWP59_13100, LWP59_27415; alcohol dehydrogenase, propanol-preferring: LWP59_35190.
* Creatinine <=> Creatine. Creatinine + H2O <=> Creatine (R01884, EC 3.5.2.10). Catalysed by creatinine amidohydrolase: LWP59_24940.
* Creatinine <=> N-Methylhydantoin. Creatinine + H2O <=> N-Methylhydantoin + Ammonia (R02922, EC 3.5.4.21). Catalysed by cytosine/creatinine deaminase: LWP59_20795.
* N-Methylhydantoin <=> N-Carbamoylsarcosine. ATP + N-Methylhydantoin + 2 H2O <=> ADP + Orthophosphate + N-Carbamoylsarcosine (R03187, EC 3.5.2.14). Catalysed by N-methylhydantoinase A: LWP59_05625, LWP59_12280, LWP59_13830, LWP59_15430, LWP59_15490, LWP59_26025; N-methylhydantoinase B: LWP59_05630, LWP59_12285, LWP59_13825, LWP59_15435, LWP59_15495, LWP59_26030.
* L-Glutamate 5-semialdehyde <=> L-Glutamate. L-Glutamate 5-semialdehyde + NAD+ + H2O <=> L-Glutamate + NADH + H+ (R00245, EC 1.2.1.88). Catalysed by 1-pyrroline-5-carboxylate dehydrogenase: pruA.
* Parapyruvate <=> Pyruvate. Parapyruvate <=> 2 Pyruvate (R00008, EC 4.1.3.17). Catalysed by 4-hydroxy-4-methyl-2-oxoglutarate aldolase: LWP59_23290, LWP59_32625.
* D-Galactose <=> D-Tagatose (R13545, EC 5.3.1.4). Catalysed by L-arabinose isomerase: LWP59_19345.
* UDP-L-arabinose <=> UDP-L-arabinofuranose (R09009, EC 5.4.99.9). Catalysed by UDP-galactopyranose mutase: glf.
* Lactose <=> alpha-D-Glucose + D-Galactose. Lactose + H2O <=> alpha-D-Glucose + D-Galactose (R01678, EC 3.2.1.23). Catalysed by beta-galactosidase: LWP59_21625.
* Raffinose <=> Sucrose. Raffinose + H2O <=> D-Galactose + Sucrose (R01103, EC 3.2.1.22). Catalysed by alpha-galactosidase: LWP59_07805, LWP59_10525.
* Melibiose <=> D-Glucose. Melibiose + H2O <=> D-Galactose + D-Glucose (R01101, EC 3.2.1.22). Catalysed by alpha-galactosidase: LWP59_07805, LWP59_10525.
* D-Gal alpha 1->6D-Gal alpha 1->6D-Glucose <=> D-Galactose. D-Gal alpha 1->6D-Gal alpha 1->6D-Glucose + H2O <=> D-Galactose + Melibiose (R05549, EC 3.2.1.22). Catalysed by alpha-galactosidase: LWP59_07805, LWP59_10525.
* Raffinose <=> Stachyose. Stachyose + H2O <=> Raffinose + D-Galactose (R03634, EC 3.2.1.22). Catalysed by alpha-galactosidase: LWP59_07805, LWP59_10525.
* sn-Glycerol 3-phosphate <=> Glycerol. sn-Glycerol 3-phosphate + H2O <=> Glycerol + Orthophosphate (R00841, EC 3.1.3.21). Catalysed by glycerol-1-phosphatase: LWP59_12010.
* sn-Glycerol 3-phosphate <=> Glycerone phosphate. sn-Glycerol 3-phosphate + NAD+ <=> Glycerone phosphate + NADH + H+ (R00842, EC 1.1.1.94). Catalysed by glycerol-3-phosphate dehydrogenase (NAD(P)+): LWP59_07760.
* sn-Glycerol 3-phosphate <=> Glycerone phosphate. sn-Glycerol 3-phosphate + NADP+ <=> Glycerone phosphate + NADPH + H+ (R00844, EC 1.1.1.94). Catalysed by glycerol-3-phosphate dehydrogenase (NAD(P)+): LWP59_07760.
* sn-Glycerol 3-phosphate <=> Glycerol. ATP + Glycerol <=> ADP + sn-Glycerol 3-phosphate (R00847, EC 2.7.1.30). Catalysed by glycerol kinase: glpK (LWP59_04095), glpK (LWP59_25490).
* sn-Glycerol 3-phosphate <=> Glycerone phosphate. sn-Glycerol 3-phosphate + FAD <=> Glycerone phosphate + FADH2 (R00848, EC 1.1.5.3). Catalysed by glycerol-3-phosphate dehydrogenase: LWP59_04105, LWP59_25485.
* N-Acetyl-D-glucosamine 6-phosphate <=> D-Glucosamine 6-phosphate. N-Acetyl-D-glucosamine 6-phosphate + H2O <=> D-Glucosamine 6-phosphate + Acetate (R02059, EC 3.5.1.25). Catalysed by N-acetylglucosamine-6-phosphate deacetylase: nagA (LWP59_39245).
* N-Acetyl-D-glucosamine 6-phosphate <=> N-Acetylmuramic acid 6-phosphate. (R)-Lactate + N-Acetyl-D-glucosamine 6-phosphate <=> N-Acetylmuramic acid 6-phosphate + H2O (R08555, EC 4.2.1.126). Catalysed by N-acetylmuramic acid 6-phosphate etherase: LWP59_36540.
* 1-Aminocyclopropane-1-carboxylate <=> 2-Oxobutanoate. 1-Aminocyclopropane-1-carboxylate + H2O <=> 2-Oxobutanoate + Ammonia (R00997, EC 3.5.99.7). Catalysed by 1-aminocyclopropane-1-carboxylate deaminase: LWP59_14565.
* Lactosylceramide <=> Globotriaosylceramide. H2O + Globotriaosylceramide <=> D-Galactose + Lactosylceramide (R05961, EC 3.2.1.22). Catalysed by alpha-galactosidase: LWP59_07805, LWP59_10525.
* Globotriaosylceramide <=> Globoside. H2O + Globoside <=> N-Acetyl-D-galactosamine + Globotriaosylceramide (R05963, EC 3.2.1.52). Catalysed by hexosaminidase: LWP59_01640, LWP59_34305.
* GM3 <=> GM2. GM2 + H2O <=> GM3 + N-Acetyl-D-galactosamine (R06004, EC 3.2.1.52). Catalysed by hexosaminidase: LWP59_01640, LWP59_34305.
* CDP-diacylglycerol <=> Phosphatidylglycerophosphate. CDP-diacylglycerol + sn-Glycerol 3-phosphate <=> CMP + Phosphatidylglycerophosphate (R01801, EC 2.7.8.5). Catalysed by CDP-diacylglycerol---glycerol-3-phosphate 3-phosphatidyltransferase: pgsA (LWP59_11125).
* CDP-diacylglycerol + Phosphatidylglycerol <=> Cardiolipin. Phosphatidylglycerol + CDP-diacylglycerol <=> Cardiolipin + CMP (R02030, EC 2.7.8.41). Catalysed by cardiolipin synthase (CMP-forming): LWP59_14910.
* D-Glucose 6-phosphate <=> D-Glucose. ATP + D-Glucose <=> ADP + D-Glucose 6-phosphate (R00299, EC 2.7.1.2). Catalysed by glucokinase: LWP59_29750.
* D-Glucose 6-phosphate <=> D-Fructose 6-phosphate (R00771, EC 5.3.1.9). Catalysed by glucose-6-phosphate isomerase: LWP59_21100.
* D-Glucose 6-phosphate <=> 1D-myo-Inositol 3-phosphate (R07324, EC 5.5.1.4). Catalysed by myo-inositol-1-phosphate synthase: LWP59_39990.
* D-Ornithine <=> D-Arginine. D-Arginine + H2O <=> D-Ornithine + Urea (R02458, EC 3.5.3.10). Catalysed by guanidinobutyrase / D-arginase: speB (LWP59_28770).
* Lactosylceramide <=> Glucosylceramide. Lactosylceramide + H2O <=> Glucosylceramide + D-Galactose (R03355, EC 3.2.1.23). Catalysed by beta-galactosidase: LWP59_21625.
* Lactosylceramide sulfate <=> Gangliotriaosylceramide-II3 sulfate. Gangliotriaosylceramide-II3 sulfate + H2O <=> Lactosylceramide sulfate + N-Acetyl-D-galactosamine (R12963, EC 3.2.1.52). Catalysed by hexosaminidase: LWP59_01640, LWP59_34305.
* Glutathione <=> Cys-Gly. Glutathione + H2O <=> Cys-Gly + L-Glutamate (R00494, EC 3.4.19.13). Catalysed by gamma-glutamyltranspeptidase / glutathione hydrolase: ggt (LWP59_10520), ggt (LWP59_16135), LWP59_18270, LWP59_21850.
* Cys-Gly <=> Glycine + L-Cysteine. Cys-Gly + H2O <=> L-Cysteine + Glycine (R00899, EC 3.4.11.1, 3.4.11.2). Catalysed by leucyl aminopeptidase: LWP59_04565, LWP59_30805; aminopeptidase N: pepN (LWP59_08515), LWP59_23410.
* Glutathione <=> (5-L-Glutamyl)-L-amino acid. Glutathione + L-Amino acid <=> Cys-Gly + (5-L-Glutamyl)-L-amino acid (R01262, EC 2.3.2.2). Catalysed by gamma-glutamyltranspeptidase / glutathione hydrolase: ggt, LWP59_18270, LWP59_21850.
* R-S-Glutathione <=> R-S-Cysteinylglycine. R-S-Glutathione + H2O <=> R-S-Cysteinylglycine + L-Glutamate (R03916, EC 2.3.2.2). Catalysed by gamma-glutamyltranspeptidase / glutathione hydrolase: ggt, LWP59_18270, LWP59_21850.
* R-S-Cysteinylglycine <=> S-Substituted L-cysteine. R-S-Cysteinylglycine + H2O <=> S-Substituted L-cysteine + Glycine (R04951, EC 3.4.11.1, 3.4.11.2). Catalysed by leucyl aminopeptidase: LWP59_04565, LWP59_30805; aminopeptidase N: pepN, LWP59_23410.
* Glutathione disulfide <=> Glutathione. Hydrogen peroxide + 2 Glutathione <=> Glutathione disulfide + 2 H2O (R00274, EC 1.11.1.9). Catalysed by glutathione peroxidase: LWP59_21605.
* L-Fucose <=> L-Fuculose (R03163, EC 5.3.1.25, 5.3.1.3). Catalysed by L-fucose/D-arabinose isomerase: LWP59_11755.
* L-Fucose <=> L-Fucono-1,5-lactone. L-Fucose + NAD+ <=> L-Fucono-1,5-lactone + NADH + H+ (R08926, EC 1.1.1.122). Catalysed by D-threo-aldose 1-dehydrogenase: LWP59_19790.
* L-Fucono-1,5-lactone <=> L-Fuconate. L-Fucono-1,5-lactone + H2O <=> L-Fuconate (R10689, EC 3.1.1.120). Catalysed by L-fucono-1,5-lactonase: LWP59_19785.
* Nitroalkane <=> Nitrite. Ethylnitronate + Oxygen + Reduced FMN <=> Acetaldehyde + Nitrite + FMN + H2O (R00025, EC 1.13.12.16). Catalysed by nitronate monooxygenase: LWP59_09300.
* (R)-Malate <=> Pyruvate. (R)-Malate + NAD+ <=> Pyruvate + CO2 + NADH + H+ (R00215, EC 1.1.1.83). Catalysed by tartrate dehydrogenase/decarboxylase / D-malate dehydrogenase: LWP59_32915.
* 4-Carboxy-4-hydroxy-2-oxoadipate <=> Oxaloacetate. 4-Carboxy-4-hydroxy-2-oxoadipate <=> Oxaloacetate + Pyruvate (R00350, EC 4.1.3.17). Catalysed by 4-hydroxy-4-methyl-2-oxoglutarate aldolase: LWP59_23290, LWP59_32625.
* 4-Hydroxy-2-oxoglutarate <=> Glyoxylate. 4-Hydroxy-2-oxoglutarate <=> Pyruvate + Glyoxylate (R00470, EC 4.1.3.42). Catalysed by 2-dehydro-3-deoxyphosphogluconate aldolase / (4S)-4-hydroxy-2-oxoglutarate aldolase: LWP59_06870, LWP59_14510, LWP59_25500, eda.
* L-Asparagine <=> L-Aspartate. L-Asparagine + H2O <=> L-Aspartate + Ammonia (R00485, EC 3.5.1.1). Catalysed by L-asparaginase: LWP59_10810, LWP59_18215.
* L-Asparagine <=> L-Aspartate. ATP + L-Aspartate + L-Glutamine + H2O <=> AMP + Diphosphate + L-Asparagine + L-Glutamate (R00578, EC 6.3.5.4). Catalysed by asparagine synthase (glutamine-hydrolysing): asnB (LWP59_02505), asnB (LWP59_07910), asnB (LWP59_10590), asnB (LWP59_16125), asnB (LWP59_26220), asnB (LWP59_26295), asnB (LWP59_30750).
* ITP <=> IMP. ITP + H2O <=> IMP + Diphosphate (R00720, EC 3.6.1.66). Catalysed by XTP/dITP diphosphohydrolase: rdgB.
* ITP <=> IDP. ATP + IDP <=> ADP + ITP (R00722, EC 2.7.4.6). Catalysed by nucleoside-diphosphate kinase: ndk.
* Ethanol <=> Acetaldehyde. Ethanol + NADP+ <=> Acetaldehyde + NADPH + H+ (R00746, EC 1.1.1.2). Catalysed by alcohol dehydrogenase (NADP+): LWP59_19160.
* Ethanol <=> Acetaldehyde. Ethanol + NAD+ <=> Acetaldehyde + NADH + H+ (R00754, EC 1.1.1.1). Catalysed by S-(hydroxymethyl)glutathione dehydrogenase / alcohol dehydrogenase: LWP59_01610, LWP59_13100, LWP59_27415; alcohol dehydrogenase, propanol-preferring: LWP59_35190.
* D-Sorbitol <=> D-Fructose. D-Sorbitol + NAD+ <=> D-Fructose + NADH + H+ (R00875, EC 1.1.1.14). Catalysed by L-iditol 2-dehydrogenase: LWP59_03375, LWP59_12135, LWP59_24925.
* Dolichyl phosphate D-mannose <=> GDP-mannose + Dolichyl phosphate. GDP-mannose + Dolichyl phosphate <=> GDP + Dolichyl phosphate D-mannose (R01009, EC 2.4.1.83). Catalysed by dolichol-phosphate mannosyltransferase: LWP59_18900.
* D-Ribose <=> D-Ribose 5-phosphate. ATP + D-Ribose <=> ADP + D-Ribose 5-phosphate (R01051, EC 2.7.1.15). Catalysed by ribokinase: LWP59_25745, LWP59_32500.
* Butanal <=> Butanoyl-CoA. Butanal + CoA + NAD+ <=> Butanoyl-CoA + NADH + H+ (R01172, EC 1.2.1.10). Catalysed by acetaldehyde dehydrogenase: LWP59_14830, LWP59_38170.
* O-Acetyl-L-homoserine <=> L-Homocysteine. O-Acetyl-L-homoserine + Hydrogen sulfide <=> L-Homocysteine + Acetate (R01287, EC 2.5.1.49). Catalysed by O-acetylhomoserine (thiol)-lyase: LWP59_08125, LWP59_33030.
* 5-Methylcytosine <=> Thymine. 5-Methylcytosine + H2O <=> Thymine + Ammonia (R01411, EC 3.5.4.1). Catalysed by cytosine/creatinine deaminase: LWP59_20795.
* 2-Dehydro-3-deoxy-D-xylonate <=> D-Arabinonate. D-Arabinonate <=> 2-Dehydro-3-deoxy-D-xylonate + H2O (R03032, EC 4.2.1.5). Catalysed by D-arabinonate dehydratase: LWP59_25505.
* 2-Dehydro-3-deoxy-D-xylonate <=> 2,5-Dioxopentanoate. 2-Dehydro-3-deoxy-D-xylonate <=> 2,5-Dioxopentanoate + H2O (R09186, EC 4.2.1.141). Catalysed by 2-dehydro-3-deoxy-D-arabinonate dehydratase: LWP59_13195.
* D-Xylose <=> D-Xylulose (R01432, EC 5.3.1.5). Catalysed by xylose isomerase: xylA.
* Cob(I)alamin <=> Cobamide coenzyme. ATP + Cob(I)alamin <=> Triphosphate + Cobamide coenzyme (R01492, EC 2.5.1.17). Catalysed by cob(I)alamin adenosyltransferase: LWP59_06650, LWP59_23685; cob(I)alamin adenosyltransferase: cobO.
* Deoxycytidine <=> dCMP. dCMP + H2O <=> Deoxycytidine + Orthophosphate (R01664, EC 3.1.3.5). Catalysed by 5'-nucleotidase: LWP59_39715; 5'-nucleotidase: LWP59_35580; 5'/3'-nucleotidase: LWP59_19740.
* Pyridoxal <=> Pyridoxine. Pyridoxine + NADP+ <=> Pyridoxal + NADPH + H+ (R01708, EC 1.1.1.65). Catalysed by pyridoxine 4-dehydrogenase: LWP59_02020, LWP59_08130, LWP59_19965, LWP59_25235.
* Pyridoxal <=> Pyridoxamine. Pyridoxamine + H2O + Oxygen <=> Pyridoxal + Ammonia + Hydrogen peroxide (R01710, EC 1.4.3.5). Catalysed by pyridoxamine 5'-phosphate oxidase: pdxH.
* Pyridoxal <=> Pyridoxine. Pyridoxine + Oxygen <=> Pyridoxal + Hydrogen peroxide (R01711, EC 1.4.3.5). Catalysed by pyridoxamine 5'-phosphate oxidase: pdxH.
* (R)-S-Lactoylglutathione <=> (R)-Lactate. (R)-S-Lactoylglutathione + H2O <=> Glutathione + (R)-Lactate (R01736, EC 3.1.2.6). Catalysed by hydroxyacylglutathione hydrolase: LWP59_14275.
* 2-Keto-D-gluconic acid <=> D-Gluconic acid. D-Gluconic acid + FAD <=> 2-Keto-D-gluconic acid + FADH2 (R01741, EC 1.1.99.3). Catalysed by gluconate 2-dehydrogenase alpha chain: LWP59_12950; gluconate 2-dehydrogenase gamma chain: LWP59_12955, LWP59_25510.
* O-Acetyl-L-homoserine <=> L-Homoserine. Acetyl-CoA + L-Homoserine <=> CoA + O-Acetyl-L-homoserine (R01776, EC 2.3.1.31). Catalysed by homoserine O-acetyltransferase/O-succinyltransferase: LWP59_33025.
* D-Glucosamine <=> D-Glucosaminide. D-Glucosamine + D-Glucosaminide <=> D-Glucosaminide + H2O (R01966, EC 3.2.1.165). Catalysed by exo-1,4-beta-D-glucosaminidase: LWP59_02905.
* O-Acetyl-L-homoserine <=> L-Homocysteine. O-Acetyl-L-homoserine + Thiosulfate + Thioredoxin + H+ <=> L-Homocysteine + Sulfite + Thioredoxin disulfide + Acetate (R02026). Catalysed by cystathionine gamma-synthase: LWP59_00200, LWP59_33670; O-acetylhomoserine (thiol)-lyase: LWP59_08125, LWP59_33030.
* Imidazole-4-acetaldehyde <=> Imidazole-4-acetate. Imidazole-4-acetaldehyde + NAD+ + H2O <=> Imidazole-4-acetate + NADH + H+ (R04065, EC 1.2.1.3). Catalysed by aldehyde dehydrogenase (NAD+): LWP59_03970, LWP59_05860, LWP59_13095, LWP59_13525, LWP59_16635, LWP59_17330, LWP59_19670, LWP59_24075, LWP59_25425, LWP59_25775, LWP59_29845, LWP59_38530.
* Nicotinamide-beta-riboside <=> Nicotinamide. Nicotinamide-beta-riboside + Orthophosphate <=> Nicotinamide + alpha-D-Ribose 1-phosphate (R02294, EC 2.4.2.1). Catalysed by purine-nucleoside phosphorylase: LWP59_04045.
* Nicotinamide-beta-riboside <=> Nicotinamide D-ribonucleotide. Nicotinamide D-ribonucleotide + H2O <=> Nicotinamide-beta-riboside + Orthophosphate (R02323, EC 3.1.3.5). Catalysed by 5'-nucleotidase: LWP59_39715; 5'-nucleotidase: LWP59_35580; 5'/3'-nucleotidase: LWP59_19740.
* Nicotinamide D-ribonucleotide <=> NAD+. NAD+ + H2O <=> AMP + Nicotinamide D-ribonucleotide (R00103, EC 3.6.1.22). Catalysed by NAD+ diphosphatase: nudC.
* Nicotinamide D-ribonucleotide <=> NAD+. ATP + Nicotinamide D-ribonucleotide <=> Diphosphate + NAD+ (R00137, EC 2.7.7.18). Catalysed by nicotinate-nucleotide adenylyltransferase: nadD.
* Nicotinamide D-ribonucleotide <=> Nicotinamide. Nicotinamide D-ribonucleotide + Diphosphate <=> Nicotinamide + 5-Phospho-alpha-D-ribose 1-diphosphate (R01271, EC 2.4.2.12). Catalysed by nicotinamide phosphoribosyltransferase: LWP59_25740.

The pathway described above: Metabolic pathways - Amycolatopsis acidiphila
KEGG pathway aacd01100
